One subsystem of Path2Models BMID000000140804, a genome-scale metabolic model of Jonesia denitrificans (strain ATCC 14870 / DSM 20603 / CIP 55134): 10 reactions and 9 genes.
The model assigns no subsystems; reactions are grouped by the KEGG pathway of their KEGG reaction, so a group may be only a fragment of its pathway. Arrows are two-way because the pipeline did not curate directions.

- 2-oxoglutarate + L-phenylalanine <=> keto-phenylpyruvate + L-glutamate in the intracellular. L-Phenylalanine:2-oxoglutarate aminotransferase (EC 2.6.1.1, 2.6.1.24, 2.6.1.42, 2.6.1.5, 2.6.1.57, 2.6.1.58, 2.6.1.60, 2.6.1.7, 2.6.1.9), encoded by Jden_1092 or Jden_2470.
- H2O + NAD(+) + L-phenylalanine <=> H(+) + NADH(2-) + NH4(+) + keto-phenylpyruvate in the intracellular. L-phenylalanine:NAD+ oxidoreductase (deaminating) (EC 1.4.1.20, 1.4.1.9), encoded by Jden_1092 or Jden_2470.
- H(+) + NADH(2-) + dioxygen + (2E)-3-phenylprop-2-enoate <=> (2E)-3-(cis-5,6-dihydroxycyclohexa-1,3-dien-1-yl)prop-2-enoate + NAD(+) in the intracellular. trans-cinnamate,NADH:oxygen oxidoreductase (2,3-hydroxylating) (EC 1.14.12.19), encoded by Jden_1142.
- H(+) + NADH(2-) + 3-phenylpropionate + dioxygen <=> 3-(cis-5,6-dihydroxycyclohexa-1,3-dienyl)propanoate + NAD(+) in the intracellular. 3-phenylpropanoate,NADH:oxygen oxidoreductase (2,3-hydroxylating) (EC 1.14.12.19), encoded by Jden_1142.
- H(+) + NADH(2-) + acetyl-CoA(4-) <=> CoA + acetaldehyde + NAD(+) in the intracellular. acetaldehyde:NAD+ oxidoreductase (CoA-acetylating) (EC 1.2.1.10), encoded by Jden_1798 or MetaCyc_GH77_2025_MONOMER.
- H(+) + NADH(2-) + 3-oxoadipyl-CoA(5-) <=> 3-hydroxyadipyl-CoA + NAD(+) in the intracellular. (S)-3-hydroxyacyl-CoA:NAD+ oxidoreductase (EC 1.1.1.157, 1.1.1.35), encoded by MetaCyc_GH77_1439_MONOMER.
- H2O + dioxygen + L-phenylalanine <=> NH4(+) + keto-phenylpyruvate + hydrogen peroxide in the intracellular. L-Phenylalanine:oxygen oxidoreductase (deaminating) (EC 1.4.3.2), encoded by Jden_1092 or Jden_2470.
- pyruvate + L-phenylalanine <=> keto-phenylpyruvate + L-alanine zwitterion in the intracellular. L-phenylalanine:pyruvate aminotransferase (EC 2.6.1.58), encoded by Jden_1092 or Jden_2470.
- benzoate + glycine <=> N-benzoylglycine + H2O in the intracellular. N-Benzoylglycine amidohydrolase (EC 3.5.1.32), encoded by Jden_0023 or MetaCyc_GH77_25_MONOMER.
- CoA + 3-oxoadipyl-CoA(5-) <=> acetyl-CoA(4-) + succinyl-CoA(5-) in the intracellular. Succinyl-CoA:acetyl-CoA C-acyltransferase (EC 2.3.1.-, 2.3.1.16, 2.3.1.174), encoded by Jden_1394.

Genes: Jden_1092, Jden_2470, Jden_1142, Jden_0023, MetaCyc_GH77_25_MONOMER, Jden_1394, Jden_1798, MetaCyc_GH77_2025_MONOMER, MetaCyc_GH77_1439_MONOMER

Subsystem: Phenylalanine metabolism